De Novo Triacylglycerol Biosynthesis TG(a-21:0/i-12:0/a-17:0) (SMP0038402, PW039306)

Organism: Homo sapiens
Category: Metabolic

Summary
A triglyceride (TG, triacylglycerol, TAG, or triacylglyceride) is an ester derived from glycerol and three fatty acids. Triglycerides are the main constituents of body fat in humans and other animals, as well as vegetable fat. They are also present in the blood to enable the bidirectional transference of adipose fat and blood glucose from the liver, and are a major component of human skin oils. (Wikipedia) De novo biosynthesis of triglycerides is also known as the phosphatidic acid pathway, and it is mainly associated with the liver and adipose tissue. All membrane-localized enzymes are coloured dark green in the image. First, dihydroxyacetone phosphate (or glycerone phosphate) from glycolysis is used by the cytosolic enzyme glycerol-3-phosphate dehydrogenase [NAD(+)] to synthesize sn-glycerol 3-phosphate. Second, the mitochondrial outer membrane enzyme glycerol-3-phosphate acyltransferase esterifies an acyl-group to the sn-1 position of sn-glycerol 3-phosphate to form 1-acyl-sn-glycerol 3-phosphate (lysophosphatidic acid or LPA). The next three steps are localized to the endoplasmic reticulum membrane. The enzyme 1-acyl-sn-glycerol-3-phosphate acyltransferase converts LPA into phosphatidic acid (1,2-diacyl-sn-glycerol 3-phosphate) by esterifying an acyl-group to the sn-2 position of the glycerol backbone. Next, magnesium-dependent phosphatidate phosphatase catalyzes the conversion of phosphatidic acid into diacylglycerol. Last, the enzyme diacylglycerol O-acyltransferase synthesizes triacylglycerol from diacylglycerol and a fatty acyl-CoA.

Reactions and transport
1. NADH + Dihydroxyacetone phosphate + Hydrogen Ion => NAD + Glycerol 3-phosphate; catalyst: Glycerol-3-phosphate dehydrogenase [NAD(+)], cytoplasmic (GPD1)
2. Anteisoheneicosanoyl-CoA + Glycerol 3-phosphate => Coenzyme A + LPA(a-21:0/0:0); catalyst: Glycerol-3-phosphate acyltransferase 1, mitochondrial (GPAM)
3. Isododecanoyl-CoA + LPA(a-21:0/0:0) => Coenzyme A + PA(a-21:0/i-12:0); catalyst: 1-acyl-sn-glycerol-3-phosphate acyltransferase alpha (AGPAT1)
4. Water + PA(a-21:0/i-12:0) => DG(a-21:0/i-12:0/0:0) + Phosphate; catalyst: Phosphatidate phosphatase LPIN1 (LPIN1)
5. Anteisoheptadecanoyl-CoA + DG(a-21:0/i-12:0/0:0) => Coenzyme A + TG(a-21:0/i-12:0/a-17:0); catalyst: Diacylglycerol O-acyltransferase 1 (DGAT1)

Linked pathways
Glycolysis via Dihydroxyacetone phosphate

Proteins
Glycerol-3-phosphate acyltransferase 1, mitochondrial (GPAM, Q9HCL2); Glycerol-3-phosphate dehydrogenase [NAD(+)], cytoplasmic (GPD1, P21695); 1-acyl-sn-glycerol-3-phosphate acyltransferase alpha (AGPAT1, Q99943); Diacylglycerol O-acyltransferase 1 (DGAT1, O75907); Phosphatidate phosphatase LPIN1 (LPIN1, Q14693)

Metabolites
Anteisoheneicosanoyl-CoA; Anteisoheptadecanoyl-CoA; Coenzyme A; DG(a-21:0/i-12:0/0:0); Dihydroxyacetone phosphate; Glycerol 3-phosphate; Hydrogen Ion; Isododecanoyl-CoA; LPA(a-21:0/0:0); NAD; NADH; PA(a-21:0/i-12:0); Phosphate; TG(a-21:0/i-12:0/a-17:0); Water

References
PMID 18238778, PMID 21873652, PMID 16214399, PMID 8944226, PMID 24549054, PMID 7772607, PMID 14702039, PMID 17974005